One subsystem of bin1.mdl (vicru93/Community-scale-metabolic-modelling-in-AD), a genome-scale metabolic model of an organism or community that the file does not name: 9 reactions and 12 genes.
The model file names no subsystems; reactions are grouped by the subsystem or pathway that their identifiers have in BiGG, VMH, KEGG or MetaCyc, so a group may be only a fragment of its pathway.

1. UDP-N-acetylmuramoyl-L-alanyl-D-glutamate:(L)-meso-2,6-diaminoheptanedioate gamma-ligase (ADP-forming), EC 6.3.2.13
   ATP + meso-2,6-Diaminopimelate + UDP-N-acetylmuramoyl-L-alanyl-D-glutamate -> ADP + Phosphate + H+ + UDP-N-acetylmuramoyl-L-alanyl-D-gamma-glutamyl-meso-2-6-diaminopimelate  (cytosol)
   Genes: bin1_IDBA_re-assembly_contigs.fa_assembly.RAST.CDS.590 and bin1_IDBA_re-assembly_contigs.fa_assembly.RAST.CDS.590_mRNA
   Rhea 23677, 23679; KEGG R02788; MetaNetX MNXR138890, MNXR107722

2. UDP-N-acetylmuramoyl-L-alanyl-D-glutamyl-meso-2,6-diaminoheptanedioate:D-alanyl-D-alanine ligase(ADP-forming), EC 6.3.2.15, 6.3.2.10
   ATP + Ala-Ala + UDP-N-acetylmuramoyl-L-alanyl-D-gamma-glutamyl-meso-2-6-diaminopimelate -> ADP + Phosphate + H+ + UDP-N-acetylmuramoyl-L-alanyl-D-glutamyl-6-carboxy-L-lysyl-D-alanyl- D-alanine  (cytosol)
   Genes: bin1_IDBA_re-assembly_contigs.fa_assembly.RAST.CDS.1458 and bin1_IDBA_re-assembly_contigs.fa_assembly.RAST.CDS.1458_mRNA
   Rhea 28375, 28377; KEGG R04617; MetaNetX MNXR139294

3. meso-2,6-diaminoheptanedioate:NADP+ oxidoreductase (deaminating), EC 1.4.1.16
   H2O + NADP + meso-2,6-Diaminopimelate <-> NADPH + NH3 + H+ + L-2-Amino-6-oxopimelate  (cytosol)
   Genes: bin1_IDBA_re-assembly_contigs.fa_assembly.RAST.CDS.1864 and bin1_IDBA_re-assembly_contigs.fa_assembly.RAST.CDS.1864_mRNA
   Rhea 13564; KEGG R02755; MetaNetX MNXR107706

4. rxn03012, EC 3.5.99.-
   L-2-Amino-6-oxopimelate -> H2O + H+ + tetrahydrodipicolinate  (cytosol)
   Rhea 24798, 24800; KEGG R04336; MetaNetX MNXR139271, MNXR108820

5. 2,3,4,5-Tetrahydrodipicolinate:NADP+ oxidoreductase, EC 1.3.1.26
   NADP + tetrahydrodipicolinate <-> NADPH + H+ + Dihydrodipicolinate  (cytosol)
   Genes: bin1_IDBA_re-assembly_contigs.fa_assembly.RAST.CDS.1598 and bin1_IDBA_re-assembly_contigs.fa_assembly.RAST.CDS.1598_mRNA
   Rhea 35334; KEGG R04199; MetaNetX MNXR142020, MNXR139260

6. 2,3,4,5-tetrahydrodipicolinate:NADP+ 4-oxidoreductase
   H2O + NADP + tetrahydrodipicolinate <-> NADPH + H+ + (2S,4S)-4-Hydroxy-2,3,4,5-tetrahydrodipicolinate  (cytosol)
   Genes: bin1_IDBA_re-assembly_contigs.fa_assembly.RAST.CDS.1598 and bin1_IDBA_re-assembly_contigs.fa_assembly.RAST.CDS.1598_mRNA
   KEGG R04199

7. 2,3,4,5-tetrahydrodipicolinate:NAD+ 4-oxidoreductase, EC 1.17.1.8
   H2O + NAD + tetrahydrodipicolinate <-> NADH + H+ + (2S,4S)-4-Hydroxy-2,3,4,5-tetrahydrodipicolinate  (cytosol)
   Genes: bin1_IDBA_re-assembly_contigs.fa_assembly.RAST.CDS.1598 and bin1_IDBA_re-assembly_contigs.fa_assembly.RAST.CDS.1598_mRNA
   KEGG R04198

8. meso-2,6-diaminoheptanedioate carboxy-lyase (L-lysine-forming), EC 4.1.1.20
   H+ + meso-2,6-Diaminopimelate -> CO2 + L-Lysine  (cytosol)
   Genes: bin1_IDBA_re-assembly_contigs.fa_assembly.RAST.CDS.1601_mRNA and bin1_IDBA_re-assembly_contigs.fa_assembly.RAST.CDS.1601
   Rhea 15102, 15104; KEGG R00451; MetaNetX MNXR97141

9. L-aspartate-4-semialdehyde hydro-lyase [adding pyruvate and cyclizing; (2S,4S)-4-hydroxy-2,3,4,5-tetrahydrodipicolinate-forming], EC 4.3.3.7
   Pyruvate + L-Aspartate4-semialdehyde -> H2O + H+ + (2S,4S)-4-Hydroxy-2,3,4,5-tetrahydrodipicolinate  (cytosol)
   Genes: bin1_IDBA_re-assembly_contigs.fa_assembly.RAST.CDS.1599_mRNA and bin1_IDBA_re-assembly_contigs.fa_assembly.RAST.CDS.1599
   KEGG R10147; MetaNetX MNXR113514

Subsystem: Lysine biosynthesis